One subsystem of AGORA2 Salmonella enterica subsp enterica serovar Newport str CVM N1543, a genome-scale metabolic model of Salmonella enterica subsp enterica serovar Newport str CVM N1543, version 2.01: 441 reactions (part 1 of 2).

1. (S)-propane-1,2-diol diffusion extracellular to periplasm
   (S)-propane-1,2-diol [extracellular space] ⇌ (S)-propane-1,2-diol [periplasm]

2. S-Propane-1,2-diol facilitated transport, periplasmatic
   (S)-propane-1,2-diol [periplasm] ⇌ (S)-propane-1,2-diol [cytosol]

3. 1,5-Diaminopentane diffusion extracellular to periplasm
   1,5-Diaminopentane [extracellular space] ⇌ 1,5-Diaminopentane [periplasm]

4. Lysine/Cadaverine antiporter, periplasmatic
   1,5-Diaminopentane [cytosol] + H+ [periplasm] + L-lysine [periplasm] ⇌ 1,5-Diaminopentane [periplasm] + H+ [cytosol] + L-lysine [cytosol]

5. L-lysine reversible transport via proton symport, periplasmatic
   H+ [periplasm] + L-lysine [periplasm] ⇌ H+ [cytosol] + L-lysine [cytosol]

6. L-lysine transport out via proton antiport (cytoplasm to extracellular), periplasmatic
   H+ [periplasm] + L-lysine [cytosol] → H+ [cytosol] + L-lysine [periplasm]

7. L-lysine diffusion extracellular to periplasm
   L-lysine [extracellular space] ⇌ L-lysine [periplasm]

8. 1,5-Diaminopentane (cadaverine) export, periplasmatic
   1,5-Diaminopentane [cytosol] → 1,5-Diaminopentane [periplasm]

9. 2-Dehydro-3-deoxy-D-gluconate diffusion extracellular to periplasm
   2-Dehydro-3-deoxy-D-gluconate [extracellular space] ⇌ 2-Dehydro-3-deoxy-D-gluconate [periplasm]

10. 2-dehydro-3-deoxy-D-gluconate transport via proton symport, reversible, periplasmatic
   2-Dehydro-3-deoxy-D-gluconate [periplasm] + H+ [periplasm] ⇌ 2-Dehydro-3-deoxy-D-gluconate [cytosol] + H+ [cytosol]

11. 2-Demethylmenaquinone 8 diffusion extracellular to periplasm
   2-Demethylmenaquinone 8 [extracellular space] ⇌ 2-Demethylmenaquinone 8 [periplasm]

12. 2-Demethylmenaquinone 8 uptake via ABC transporter, periplasmatic
   2-Demethylmenaquinone 8 [periplasm] + ATP [cytosol] + H2O [cytosol] → 2-Demethylmenaquinone 8 [cytosol] + ADP [cytosol] + H+ [cytosol] + phosphate [cytosol]

13. (3,4-dihydroxyphenyl)acetate diffusion extracellular to periplasm
   (3,4-dihydroxyphenyl)acetate [extracellular space] ⇌ (3,4-dihydroxyphenyl)acetate [periplasm]

14. (3,4-dihydroxyphenyl)acetate transport in via proton symport reversible, periplasmatic
   (3,4-dihydroxyphenyl)acetate [periplasm] + H+ [periplasm] ⇌ (3,4-dihydroxyphenyl)acetate [cytosol] + H+ [cytosol]

15. L-dopa diffusion extracellular to periplasm
   L-dopa [extracellular space] ⇌ L-dopa [periplasm]

16. L-Dopa/Dopamine antiport, periplasmatic
   L-dopa [periplasm] + Dopamine [cytosol] ⇌ L-dopa [cytosol] + Dopamine [periplasm]

17. Dopamine diffusion extracellular to periplasm
   Dopamine [extracellular space] ⇌ Dopamine [periplasm]

18. 3-Hydroxyphenylacetate diffusion extracellular to periplasm
   3-Hydroxyphenylacetate [extracellular space] ⇌ 3-Hydroxyphenylacetate [periplasm]

19. 3-Hydroxyphenylacetate transport in via proton symport reversible, periplasmatic
   3-Hydroxyphenylacetate [periplasm] + H+ [periplasm] ⇌ 3-Hydroxyphenylacetate [cytosol] + H+ [cytosol]

20. 4-Aminobutanoate diffusion extracellular to periplasm
   4-Aminobutanoate [extracellular space] ⇌ 4-Aminobutanoate [periplasm]

21. Transport of 4-Aminobutyrate  via Proton Symport, Reversible, periplasmatic
   4-Aminobutanoate [periplasm] + H+ [periplasm] ⇌ 4-Aminobutanoate [cytosol] + H+ [cytosol]

22. (4-hydroxyphenyl)acetaldehyde diffusion extracellular to periplasm
   (4-hydroxyphenyl)acetaldehyde [extracellular space] ⇌ (4-hydroxyphenyl)acetaldehyde [periplasm]

23. (4-hydroxyphenyl)acetaldehyde transport in via proton symport reversible, periplasmatic
   (4-hydroxyphenyl)acetaldehyde [periplasm] + H+ [periplasm] ⇌ (4-hydroxyphenyl)acetaldehyde [cytosol] + H+ [cytosol]

24. 5-aminosalicylic acid (Mesalamine) diffusion extracellular to periplasm
   5-Aminosalicylic Acid (Mesalamine) [extracellular space] ⇌ 5-Aminosalicylic Acid (Mesalamine) [periplasm]

25. 5-aminosalicylic acid permease, periplasmatic
   5-Aminosalicylic Acid (Mesalamine) [periplasm] ⇌ 5-Aminosalicylic Acid (Mesalamine) [cytosol]

26. 5-Fluorouracil diffusion extracellular to periplasm
   5-Fluorouracil [extracellular space] ⇌ 5-Fluorouracil [periplasm]

27. 5-Fluorouracil transport via Faciliated Diffusion, periplasmatic
   5-Fluorouracil [periplasm] ⇌ 5-Fluorouracil [cytosol]

28. 7-Aminoclonazepam diffusion extracellular to periplasm
   7-Aminoclonazepam [extracellular space] ⇌ 7-Aminoclonazepam [periplasm]

29. N-Acetyl-5-Aminosalicylic Acid permease, periplasmatic
   N-Acetyl-5-Aminosalicylic Acid [cytosol] ⇌ N-Acetyl-5-Aminosalicylic Acid [periplasm]

30. N-Acetyl-5-Aminosalicylic Acid diffusion extracellular to periplasm
   N-Acetyl-5-Aminosalicylic Acid [extracellular space] ⇌ N-Acetyl-5-Aminosalicylic Acid [periplasm]

31. acetaldehyde diffusion extracellular to periplasm
   Acetaldehyde [extracellular space] ⇌ Acetaldehyde [periplasm]

32. Acetaldehyde Reversible Transport, periplasmatic
   Acetaldehyde [periplasm] ⇌ Acetaldehyde [cytosol]

33. N-acetyl-D-glucosamine diffusion extracellular to periplasm
   N-acetyl-D-glucosamine [extracellular space] ⇌ N-acetyl-D-glucosamine [periplasm]

34. N-acetylglucosamine transport via proton symport irreversible, periplasmatic
   N-acetyl-D-glucosamine [periplasm] + H+ [periplasm] → N-acetyl-D-glucosamine [cytosol] + H+ [cytosol]

35. N-Acetyl-D-glucosamine transport via PEP:Pyr PTS, periplasmatic
   N-acetyl-D-glucosamine [periplasm] + Phosphoenolpyruvate [cytosol] → N-acetyl-D-glucosamine 6-phosphate(2-) [cytosol] + Pyruvate [cytosol]

36. Transport of Pyruvate Reversible via Proton Symport, periplasmatic
   H+ [periplasm] + Pyruvate [periplasm] ⇌ H+ [cytosol] + Pyruvate [cytosol]

37. N-Acetylisoniazid permease, periplasmatic
   N-Acetylisoniazid [cytosol] ⇌ N-Acetylisoniazid [periplasm]

38. N-Acetylisoniazid diffusion extracellular to periplasm
   N-Acetylisoniazid [extracellular space] ⇌ N-Acetylisoniazid [periplasm]

39. N-acetylneuraminate diffusion extracellular to periplasm
   N-acetylneuraminate [extracellular space] ⇌ N-acetylneuraminate [periplasm]

40. N-acetylneuraminic acid uptake via ABC transporter, periplasmatic
   N-acetylneuraminate [periplasm] + ATP [cytosol] + H2O [cytosol] → N-acetylneuraminate [cytosol] + ADP [cytosol] + H+ [cytosol] + phosphate [cytosol]

41. acetate diffusion extracellular to periplasm
   Acetate [extracellular space] ⇌ Acetate [periplasm]

42. acetate transporter, periplasmatic
   Acetate [periplasm] ⇌ Acetate [cytosol]

43. Adenine diffusion extracellular to periplasm
   Adenine [extracellular space] ⇌ Adenine [periplasm]

44. Adenosine diffusion extracellular to periplasm
   Adenosine [extracellular space] ⇌ Adenosine [periplasm]

45. Adenosine Transport Cnt3, periplasmatic
   Adenosine [periplasm] + H+ [periplasm] ⇌ Adenosine [cytosol] + H+ [cytosol]

46. Adenosylcobalamin diffusion extracellular to periplasm
   Adenosylcobalamin [extracellular space] ⇌ Adenosylcobalamin [periplasm]

47. Adenosylcobalamin transport via ABC system, periplasmatic
   Adenosylcobalamin [periplasm] + ATP [cytosol] + H2O [cytosol] → Adenosylcobalamin [cytosol] + ADP [cytosol] + H+ [cytosol] + phosphate [cytosol]

48. Release of B12 by SIMPle Diffusion, periplasmatic
   Adenosylcobalamin [cytosol] → Adenosylcobalamin [periplasm]

49. 2-Oxoglutarate diffusion extracellular to periplasm
   2-Oxoglutarate [extracellular space] ⇌ 2-Oxoglutarate [periplasm]

50. 2-oxoglutarate reversible transport via symport, periplasmatic
   2-Oxoglutarate [periplasm] + H+ [periplasm] ⇌ 2-Oxoglutarate [cytosol] + H+ [cytosol]

51. L-alanyl-L-aspartate diffusion extracellular to periplasm
   L-alanyl-L-aspartate [extracellular space] ⇌ L-alanyl-L-aspartate [periplasm]

52. L-alanyl-L-aspartate transport via ABC system, periplasmatic
   L-alanyl-L-aspartate [periplasm] + ATP [cytosol] + H2O [cytosol] → ADP [cytosol] + L-alanyl-L-aspartate [cytosol] + H+ [cytosol] + phosphate [cytosol]

53. L-alanyl-L-glutamine diffusion extracellular to periplasm
   L-alanyl-L-glutamine [extracellular space] ⇌ L-alanyl-L-glutamine [periplasm]

54. L-alanyl-L-glutamine transport via ABC system, periplasmatic
   L-alanyl-L-glutamine [periplasm] + ATP [cytosol] + H2O [cytosol] → ADP [cytosol] + L-alanyl-L-glutamine [cytosol] + H+ [cytosol] + phosphate [cytosol]

55. L-alanyl-L-glutamate diffusion extracellular to periplasm
   L-alanyl-L-glutamate [extracellular space] ⇌ L-alanyl-L-glutamate [periplasm]

56. L-alanyl-L-glutamate transport via ABC system, periplasmatic
   L-alanyl-L-glutamate [periplasm] + ATP [cytosol] + H2O [cytosol] → ADP [cytosol] + L-alanyl-L-glutamate [cytosol] + H+ [cytosol] + phosphate [cytosol]

57. L-alanylglycine diffusion extracellular to periplasm
   L-alanylglycine [extracellular space] ⇌ L-alanylglycine [periplasm]

58. L-alanylglycine transport via ABC system, periplasmatic
   L-alanylglycine [periplasm] + ATP [cytosol] + H2O [cytosol] → ADP [cytosol] + L-alanylglycine [cytosol] + H+ [cytosol] + phosphate [cytosol]

59. L-alanyl-L-histidine diffusion extracellular to periplasm
   L-alanyl-L-histidine [extracellular space] ⇌ L-alanyl-L-histidine [periplasm]

60. L-alanyl-L-histidine transport via ABC system, periplasmatic
   L-alanyl-L-histidine [periplasm] + ATP [cytosol] + H2O [cytosol] → ADP [cytosol] + L-alanyl-L-histidine [cytosol] + H+ [cytosol] + phosphate [cytosol]

61. L-alanyl-L-leucine diffusion extracellular to periplasm
   L-alanyl-L-leucine [extracellular space] ⇌ L-alanyl-L-leucine [periplasm]

62. L-alanyl-L-leucine transport via ABC system, periplasmatic
   L-alanyl-L-leucine [periplasm] + ATP [cytosol] + H2O [cytosol] → ADP [cytosol] + L-alanyl-L-leucine [cytosol] + H+ [cytosol] + phosphate [cytosol]

63. L-alanyl-L-threonine diffusion extracellular to periplasm
   L-alanyl-L-threonine [extracellular space] ⇌ L-alanyl-L-threonine [periplasm]

64. L-alanyl-L-threonine transport via ABC system, periplasmatic
   L-alanyl-L-threonine [periplasm] + ATP [cytosol] + H2O [cytosol] → ADP [cytosol] + L-alanyl-L-threonine [cytosol] + H+ [cytosol] + phosphate [cytosol]

65. D-alanine diffusion extracellular to periplasm
   D-alanine [extracellular space] ⇌ D-alanine [periplasm]

66. D-Alanine Transport via Proton Symport, periplasmatic
   D-alanine [periplasm] + H+ [periplasm] ⇌ D-alanine [cytosol] + H+ [cytosol]

67. L-alanine diffusion extracellular to periplasm
   L-alanine [extracellular space] ⇌ L-alanine [periplasm]

68. Transport of Alanine via Pat4, periplasmatic
   L-alanine [periplasm] ⇌ L-alanine [cytosol]

69. L-alanine transport in via proton symport, periplasmatic
   L-alanine [periplasm] + H+ [periplasm] → L-alanine [cytosol] + H+ [cytosol]

70. Allantoin diffusion extracellular to periplasm
   Allantoin [extracellular space] ⇌ Allantoin [periplasm]

71. Allatoin transport in via proton symport, periplasmatic
   Allantoin [periplasm] + H+ [periplasm] ⇌ Allantoin [cytosol] + H+ [cytosol]

72. 7-Amino Nitrozepam diffusion extracellular to periplasm
   7-Amino Nitrozepam [extracellular space] ⇌ 7-Amino Nitrozepam [periplasm]

73. Arabinotriose diffusion extracellular to periplasm
   Arabinotriose [extracellular space] ⇌ Arabinotriose [periplasm]

74. D-Arabinose diffusion extracellular to periplasm
   D-Arabinose [extracellular space] ⇌ D-Arabinose [periplasm]

75. D-Arabinose transport via proton symport, periplasmatic
   D-Arabinose [periplasm] + H+ [periplasm] ⇌ D-Arabinose [cytosol] + H+ [cytosol]

76. L-arabinose diffusion extracellular to periplasm
   L-arabinose [extracellular space] ⇌ L-arabinose [periplasm]

77. L-arabinose transport via ABC system, periplasmatic, EC 3.6.3.17
   L-arabinose [periplasm] + ATP [cytosol] + H2O [cytosol] → ADP [cytosol] + L-arabinose [cytosol] + H+ [cytosol] + phosphate [cytosol]

78. Arbutin diffusion extracellular to periplasm
   Arbutin [extracellular space] ⇌ Arbutin [periplasm]

79. arbutin transport via PEP:Pyr PTS, periplasmatic
   Arbutin [periplasm] + Phosphoenolpyruvate [cytosol] → Arbutin 6-phosphate [cytosol] + Pyruvate [cytosol]

80. L-arginine diffusion extracellular to periplasm
   L-arginine [extracellular space] ⇌ L-arginine [periplasm]

81. Y+Lat2 Utilized Transport, periplasmatic
   L-arginine [periplasm] + Ornithine [cytosol] ⇌ L-arginine [cytosol] + Ornithine [periplasm]

82. ornithine transport via ABC system, periplasmatic, EC 3.6.3.21
   ATP [cytosol] + H2O [cytosol] + Ornithine [periplasm] → ADP [cytosol] + H+ [cytosol] + Ornithine [cytosol] + phosphate [cytosol]

83. orntithine reversible transport in via proton symport, periplasmatic
   H+ [periplasm] + Ornithine [periplasm] ⇌ H+ [cytosol] + Ornithine [cytosol]

84. putrescine/ornithine antiporter, periplasmatic
   Ornithine [cytosol] + Putrescine [periplasm] ⇌ Ornithine [periplasm] + Putrescine [cytosol]

85. Ornithine diffusion extracellular to periplasm
   Ornithine [extracellular space] ⇌ Ornithine [periplasm]

86. L-aspartate diffusion extracellular to periplasm
   L-aspartate [extracellular space] ⇌ L-aspartate [periplasm]

87. L-aspartate transport via ABC system, periplasmatic, EC 3.6.3.21
   L-aspartate [periplasm] + ATP [cytosol] + H2O [cytosol] → ADP [cytosol] + L-aspartate [cytosol] + H+ [cytosol] + phosphate [cytosol]

88. Aspartate transport via proton symport (2 H) irreversible, periplasmatic
   L-aspartate [periplasm] + 2 H+ [periplasm] → L-aspartate [cytosol] + 2 H+ [cytosol]

89. L-asparate transport via proton symport (3 H), periplasmatic
   L-aspartate [periplasm] + 3 H+ [periplasm] → L-aspartate [cytosol] + 3 H+ [cytosol]

90. (R)-3-hydroxybutyrate diffusion extracellular to periplasm
   (R)-3-hydroxybutyrate [extracellular space] ⇌ (R)-3-hydroxybutyrate [periplasm]

91. Transport of (R)-3-hydroxybutanoate [extraorganism-cytosol](passive), periplasmatic
   (R)-3-hydroxybutyrate [periplasm] ⇌ (R)-3-hydroxybutyrate [cytosol]

92. Benzamide transport via proton symport, periplasm
   Benzamide [periplasm] + H+ [periplasm] ⇌ Benzamide [cytosol] + H+ [cytosol]

93. beta-glucuronidase reaction product export Benzoate, periplasmatic
   benzoate [cytosol] → benzoate [periplasm]

94. benzoate diffusion extracellular to periplasm
   benzoate [extracellular space] ⇌ benzoate [periplasm]

95. chenodeoxycholate diffusion extracellular to periplasm
   chenodeoxycholate [extracellular space] ⇌ chenodeoxycholate [periplasm]

96. calcium(2+) diffusion extracellular to periplasm, EC 3.6.3.8
   calcium(2+) [extracellular space] ⇌ calcium(2+) [periplasm]

97. Calcium transport via proton antiport, irreversible, periplasmatic
   calcium(2+) [periplasm] + H+ [cytosol] → calcium(2+) [cytosol] + H+ [periplasm]

98. Cob(I)alamin diffusion extracellular to periplasm
   Cob(I)alamin [extracellular space] ⇌ Cob(I)alamin [periplasm]

99. Cob(1)alamin transport via ABC system, periplasmatic, EC 3.6.3.33
   ATP [cytosol] + Cob(I)alamin [periplasm] + H2O [cytosol] → ADP [cytosol] + Cob(I)alamin [cytosol] + H+ [cytosol] + phosphate [cytosol]

100. Cobalamin secretion, periplasmatic
   Cob(I)alamin [cytosol] → Cob(I)alamin [periplasm]

101. Cob(II)alamin diffusion extracellular to periplasm
   Cob(II)alamin [extracellular space] ⇌ Cob(II)alamin [periplasm]

102. Cob(II)alamin transport via ABC system, periplasmatic
   ATP [cytosol] + Cob(II)alamin [periplasm] + H2O [cytosol] → ADP [cytosol] + Cob(II)alamin [cytosol] + H+ [cytosol] + phosphate [cytosol]

103. cadmium transport out via ABC system, periplasmatic
   ATP [cytosol] + Cadmium [cytosol] + H2O [cytosol] → ADP [cytosol] + Cadmium [periplasm] + H+ [cytosol] + phosphate [cytosol]

104. Cadmium diffusion extracellular to periplasm
   Cadmium [extracellular space] ⇌ Cadmium [periplasm]

105. L-cysteinylglycine diffusion extracellular to periplasm
   L-cysteinylglycine [extracellular space] ⇌ L-cysteinylglycine [periplasm]

106. L-cysteinylglycine transport via ABC system, periplasmatic
   ATP [cytosol] + L-cysteinylglycine [periplasm] + H2O [cytosol] → ADP [cytosol] + L-cysteinylglycine [cytosol] + H+ [cytosol] + phosphate [cytosol]

107. Chloramphenicol diffusion extracellular to periplasm
   Chloramphenicol [extracellular space] ⇌ Chloramphenicol [periplasm]

108. Cholate diffusion extracellular to periplasm
   Cholate [extracellular space] ⇌ Cholate [periplasm]

109. Citrate diffusion extracellular to periplasm
   Citrate [extracellular space] ⇌ Citrate [periplasm]

110. citrate transport in via proton symport, periplasmatic
   Citrate [periplasm] + H+ [periplasm] → Citrate [cytosol] + H+ [cytosol]

111. Citrate transport via succinate antiport, periplasmatic
   Citrate [periplasm] + Succinate [cytosol] ⇌ Citrate [cytosol] + Succinate [periplasm]

112. succinate transport via proton symport (2 H), periplasmatic
   2 H+ [periplasm] + Succinate [periplasm] → 2 H+ [cytosol] + Succinate [cytosol]

113. Succinate transport via diffusion, periplasmatic
   Succinate [cytosol] ⇌ Succinate [periplasm]

114. Succintate transport via proton symport (3 H), periplasmatic
   3 H+ [periplasm] + Succinate [periplasm] → 3 H+ [cytosol] + Succinate [cytosol]

115. Succinate diffusion extracellular to periplasm
   Succinate [extracellular space] ⇌ Succinate [periplasm]

116. Chloride diffusion extracellular to periplasm
   Chloride [extracellular space] ⇌ Chloride [periplasm]

117. Major Facilitator(MFS) TCDB:2.A.1.14.6, periplasmatic
   Chloride [periplasm] ⇌ Chloride [cytosol]

118. carbon dioxide diffusion extracellular to periplasm
   CO2 [extracellular space] ⇌ CO2 [periplasm]

119. CO2 Transporter via Diffusion, periplasmatic
   CO2 [periplasm] ⇌ CO2 [cytosol]

120. Co2+ diffusion extracellular to periplasm
   Co2+ [extracellular space] ⇌ Co2+ [periplasm]

121. cobalt transport in/out via permease (no H+), periplasmatic
   Co2+ [cytosol] ⇌ Co2+ [periplasm]

122. L-Carnitine diffusion extracellular to periplasm
   L-Carnitine [extracellular space] ⇌ L-Carnitine [periplasm]

123. Carnitine/butyrobetaine antiporter, periplasmatic
   L-Carnitine [periplasm] + gamma-butyrobetaine [cytosol] ⇌ L-Carnitine [cytosol] + gamma-butyrobetaine [periplasm]

124. gamma-butyrobetaine diffusion extracellular to periplasm
   gamma-butyrobetaine [extracellular space] ⇌ gamma-butyrobetaine [periplasm]

125. cytosine diffusion extracellular to periplasm
   cytosine [extracellular space] ⇌ cytosine [periplasm]

126. cytosine transport in via proton symport, periplasmatic
   cytosine [periplasm] + H+ [periplasm] → cytosine [cytosol] + H+ [cytosol]

127. crotonobetaine diffusion extracellular to periplasm
   crotonobetaine [extracellular space] ⇌ crotonobetaine [periplasm]

128. Crotonobetaine transport, periplasmatic
   crotonobetaine [cytosol] → crotonobetaine [periplasm]

129. Cu2+ diffusion extracellular to periplasm
   Cu2+ [extracellular space] ⇌ Cu2+ [periplasm]

130. Copper transport via ABC system, periplasmatic
   ATP [cytosol] + Cu2+ [periplasm] + H2O [cytosol] → ADP [cytosol] + Cu2+ [cytosol] + H+ [cytosol] + phosphate [cytosol]

131. Copper export via ATPase, periplasmatic
   ATP [cytosol] + Cu2+ [cytosol] + H2O [cytosol] → ADP [cytosol] + Cu2+ [periplasm] + H+ [cytosol] + phosphate [cytosol]

132. L-cysteine diffusion extracellular to periplasm
   L-cysteine [extracellular space] ⇌ L-cysteine [periplasm]

133. L-cysteine reversible transport via proton symport, periplasmatic
   L-cysteine [periplasm] + H+ [periplasm] ⇌ L-cysteine [cytosol] + H+ [cytosol]

134. Cytidine diffusion extracellular to periplasm
   Cytidine [extracellular space] ⇌ Cytidine [periplasm]

135. Cytidine Transport in via Proton Symport, Reversible, periplasmatic
   Cytidine [periplasm] + H+ [periplasm] ⇌ Cytidine [cytosol] + H+ [cytosol]

136. Clonazepam diffusion extracellular to periplasm
   Clonazepam [extracellular space] ⇌ Clonazepam [periplasm]

137. 2-deoxyadenosine diffusion extracellular to periplasm
   2-deoxyadenosine [extracellular space] ⇌ 2-deoxyadenosine [periplasm]

138. deoxyadenosine transport in via proton symport reversible, periplasmatic
   2-deoxyadenosine [periplasm] + H+ [periplasm] ⇌ 2-deoxyadenosine [cytosol] + H+ [cytosol]

139. deoxycholic acid diffusion extracellular to periplasm
   deoxycholic acid [extracellular space] ⇌ deoxycholic acid [periplasm]

140. Deoxycytidine diffusion extracellular to periplasm
   Deoxycytidine [extracellular space] ⇌ Deoxycytidine [periplasm]

141. deoxycytidine transport in via proton symport reversible, periplasmatic
   Deoxycytidine [periplasm] + H+ [periplasm] ⇌ Deoxycytidine [cytosol] + H+ [cytosol]

142. Gemcitabine diffusion extracellular to periplasm
   Gemcitabine [extracellular space] ⇌ Gemcitabine [periplasm]

143. Cytidine Deaminase (Gemcitabine), periplasmatic
   Gemcitabine + H2O + H+ → 2,2-Difluorodeoxyuridine + Ammonium  (periplasm)

144. 2,2-Difluorodeoxyuridine diffusion extracellular to periplasm
   2,2-Difluorodeoxyuridine [extracellular space] ⇌ 2,2-Difluorodeoxyuridine [periplasm]

145. glycochenodeoxycholate diffusion extracellular to periplasm
   glycochenodeoxycholate [extracellular space] ⇌ glycochenodeoxycholate [periplasm]

146. Deoxyguanosine diffusion extracellular to periplasm
   Deoxyguanosine [extracellular space] ⇌ Deoxyguanosine [periplasm]

147. deoxyguanosine transport in via proton symport, periplasmatic
   Deoxyguanosine [periplasm] + H+ [periplasm] → Deoxyguanosine [cytosol] + H+ [cytosol]

148. 5,6-Dihydro-5-fluorouracil diffusion extracellular to periplasm
   5,6-Dihydro-5-fluorouracil [extracellular space] ⇌ 5,6-Dihydro-5-fluorouracil [periplasm]

149. 5,6-Dihydro 5-Fluoro Uracil Transport via Faciliated Diffusion, periplasmatic
   5,6-Dihydro-5-fluorouracil [periplasm] ⇌ 5,6-Dihydro-5-fluorouracil [cytosol]

150. Deoxyinosine diffusion extracellular to periplasm
   Deoxyinosine [extracellular space] ⇌ Deoxyinosine [periplasm]

151. deoxyinosine transport in via proton symport, periplasmatic
   Deoxyinosine [periplasm] + H+ [periplasm] → Deoxyinosine [cytosol] + H+ [cytosol]

152. Dimethyl sulfoxide diffusion extracellular to periplasm
   Dimethyl sulfoxide [extracellular space] ⇌ Dimethyl sulfoxide [periplasm]

153. Dimethyl sulfide diffusion extracellular to periplasm
   Dimethyl sulfide [extracellular space] ⇌ Dimethyl sulfide [periplasm]

154. 2-deoxy-D-ribose diffusion extracellular to periplasm
   2-deoxy-D-ribose [extracellular space] ⇌ 2-deoxy-D-ribose [periplasm]

155. Deoxyribose transport via ABC system, periplasmatic
   ATP [cytosol] + 2-deoxy-D-ribose [periplasm] + H2O [cytosol] → ADP [cytosol] + 2-deoxy-D-ribose [cytosol] + H+ [cytosol] + phosphate [cytosol]

156. Deoxyuridine diffusion extracellular to periplasm
   Deoxyuridine [extracellular space] ⇌ Deoxyuridine [periplasm]

157. deoxyuridine transport in via proton symport, periplasmatic
   Deoxyuridine [periplasm] + H+ [periplasm] → Deoxyuridine [cytosol] + H+ [cytosol]

158. etha[c] diffusion extracellular to periplasm
   Ethanolamine [extracellular space] ⇌ Ethanolamine [periplasm]

159. Ethanolamine transport in via proton symport, periplasmatic
   Ethanolamine [periplasm] + H+ [periplasm] → Ethanolamine [cytosol] + H+ [cytosol]

160. ethanol diffusion extracellular to periplasm
   Ethanol [extracellular space] ⇌ Ethanol [periplasm]

161. ethanol reversible transport via proton symport, periplasmatic
   Ethanol [periplasm] + H+ [periplasm] ⇌ Ethanol [cytosol] + H+ [cytosol]

162. 5-Fluorocytosine diffusion extracellular to periplasm
   5-Fluorocytosine [extracellular space] ⇌ 5-Fluorocytosine [periplasm]

163. 5-fluorocytosine transport via Faciliated Diffusion, periplasmatic
   5-Fluorocytosine [periplasm] ⇌ 5-Fluorocytosine [cytosol]

164. Fe2+ diffusion extracellular to periplasm
   Fe2+ [extracellular space] ⇌ Fe2+ [periplasm]

165. iron (II) transport via ABC system, periplasmatic
   ATP [cytosol] + Fe2+ [periplasm] + H2O [cytosol] → ADP [cytosol] + Fe2+ [cytosol] + H+ [cytosol] + phosphate [cytosol]

166. Fe3+ diffusion extracellular to periplasm
   Fe3+ [extracellular space] ⇌ Fe3+ [periplasm]

167. iron (III) transport via ABC system, periplasmatic, EC 3.6.3.30
   ATP [cytosol] + Fe3+ [periplasm] + H2O [cytosol] → ADP [cytosol] + Fe3+ [cytosol] + H+ [cytosol] + phosphate [cytosol]

168. Ferrichrome diffusion extracellular to periplasm
   Ferrichrome [extracellular space] ⇌ Ferrichrome [periplasm]

169. Ferrichrome transport via ABC module, periplasmatic, EC 3.6.3.34
   ATP [cytosol] + Ferrichrome [periplasm] + H2O [cytosol] → ADP [cytosol] + Ferrichrome [cytosol] + H+ [cytosol] + phosphate [cytosol]

170. Formate diffusion extracellular to periplasm
   Formate [extracellular space] ⇌ Formate [periplasm]

171. formate transport in via proton symport, periplasmatic
   Formate [periplasm] + H+ [periplasm] ⇌ Formate [cytosol] + H+ [cytosol]

172. D-Fructose diffusion extracellular to periplasm
   D-Fructose [extracellular space] ⇌ D-Fructose [periplasm]

173. D-fructose transport via PEP:Pyr PTS, periplasmatic
   D-Fructose [periplasm] + Phosphoenolpyruvate [cytosol] → D-Fructose 1-phosphate [cytosol] + Pyruvate [cytosol]

174. L-Fucose 1-phosphate diffusion extracellular to periplasm
   L-Fucose 1-phosphate [extracellular space] ⇌ L-Fucose 1-phosphate [periplasm]

175. Fucose 1-phosphate transport via phosphate antiport, periplasmatic
   L-Fucose 1-phosphate [periplasm] + 2 phosphate [cytosol] ⇌ L-Fucose 1-phosphate [cytosol] + 2 phosphate [periplasm]

176. L-fucose diffusion extracellular to periplasm
   L-fucose [extracellular space] ⇌ L-fucose [periplasm]

177. L-fucose transport via proton symport (2 per proton), periplasmatic
   2 L-fucose [periplasm] + H+ [periplasm] ⇌ 2 L-fucose [cytosol] + H+ [cytosol]

178. Fumarate diffusion extracellular to periplasm
   Fumarate [extracellular space] ⇌ Fumarate [periplasm]

179. Fumarate transport via proton symport (2 H), periplasmatic
   Fumarate [periplasm] + 2 H+ [periplasm] → Fumarate [cytosol] + 2 H+ [cytosol]

180. fumarate reversible transport via symport, periplasmatic
   Fumarate [periplasm] + H+ [periplasm] ⇌ Fumarate [cytosol] + H+ [cytosol]

181. D-Glucose 6-phosphate diffusion extracellular to periplasm
   D-Glucose 6-phosphate [extracellular space] ⇌ D-Glucose 6-phosphate [periplasm]

182. Glucose-6-phosphate transport via phosphate antiport, periplasmatic
   D-Glucose 6-phosphate [periplasm] + 2 phosphate [cytosol] → D-Glucose 6-phosphate [cytosol] + 2 phosphate [periplasm]

183. D-Galactonate diffusion extracellular to periplasm
   D-Galactonate [extracellular space] ⇌ D-Galactonate [periplasm]

184. D-galactonate transport via proton symport, reversible, periplasmatic
   D-Galactonate [periplasm] + H+ [periplasm] ⇌ D-Galactonate [cytosol] + H+ [cytosol]

185. D-Galactarate diffusion extracellular to periplasm
   D-Galactarate [extracellular space] ⇌ D-Galactarate [periplasm]

186. galactarate transport in via proton symport, periplasmatic
   D-Galactarate [periplasm] + H+ [periplasm] ⇌ D-Galactarate [cytosol] + H+ [cytosol]

187. galactitol diffusion extracellular to periplasm
   galactitol [extracellular space] ⇌ galactitol [periplasm]

188. Galactitol transport via PEP:Pyr PTS, periplasmatic
   galactitol [periplasm] + Phosphoenolpyruvate [cytosol] → Galactitol 1-phosphate [cytosol] + Pyruvate [cytosol]

189. galacturonate transport in via proton symport, periplasmatic
   D-Galacturonate [cytosol] + H+ [cytosol] ⇌ D-Galacturonate [periplasm] + H+ [periplasm]

190. D-Galacturonate diffusion extracellular to periplasm
   D-Galacturonate [extracellular space] ⇌ D-Galacturonate [periplasm]

191. D-Galactose diffusion extracellular to periplasm
   D-Galactose [extracellular space] ⇌ D-Galactose [periplasm]

192. D-galactose transport via ABC system, periplasmatic, EC 3.6.3.17
   ATP [cytosol] + D-Galactose [periplasm] + H2O [cytosol] → ADP [cytosol] + D-Galactose [cytosol] + H+ [cytosol] + phosphate [cytosol]

193. D-Galactose Transport via Proton Symport, periplasmatic
   D-Galactose [periplasm] + 2 H+ [periplasm] ⇌ D-Galactose [cytosol] + 2 H+ [cytosol]

194. D-Glucosamine diffusion extracellular to periplasm
   D-Glucosamine [extracellular space] ⇌ D-Glucosamine [periplasm]

195. D-glucosamine transport via PEP:Pyr PTS, periplasmatic
   D-Glucosamine [periplasm] + Phosphoenolpyruvate [cytosol] → D-Glucosamine 6-phosphate [cytosol] + Pyruvate [cytosol]

196. glucosamine transport (proton symport), periplasmatic
   D-Glucosamine [periplasm] + H+ [periplasm] ⇌ D-Glucosamine [cytosol] + H+ [cytosol]

197. gamma-butyrobetaine transport, periplasmatic
   gamma-butyrobetaine [cytosol] → gamma-butyrobetaine [periplasm]

198. glycolaldehyde diffusion extracellular to periplasm
   glycolaldehyde [extracellular space] ⇌ glycolaldehyde [periplasm]

199. Glycoaldehydye reversible transport, periplasmatic
   glycolaldehyde [periplasm] ⇌ glycolaldehyde [cytosol]

200. Glycocholate diffusion extracellular to periplasm
   glycocholate [extracellular space] ⇌ glycocholate [periplasm]

201. D-gluconate diffusion extracellular to periplasm
   D-gluconate [extracellular space] ⇌ D-gluconate [periplasm]

202. D-gluconate transport via proton symport, reversible, periplasmatic
   D-gluconate [periplasm] + H+ [periplasm] ⇌ D-gluconate [cytosol] + H+ [cytosol]

203. D-glucarate(2-) diffusion extracellular to periplasm
   D-glucarate(2-) [extracellular space] ⇌ D-glucarate(2-) [periplasm]

204. glucarate transport in via proton symport, periplasmatic
   D-glucarate(2-) [periplasm] + H+ [periplasm] ⇌ D-glucarate(2-) [cytosol] + H+ [cytosol]

205. D-glucuronate diffusion extracellular to periplasm
   D-glucuronate [extracellular space] ⇌ D-glucuronate [periplasm]

206. glucuronate transport in via proton symport, periplasmatic
   D-glucuronate [periplasm] + H+ [periplasm] ⇌ D-glucuronate [cytosol] + H+ [cytosol]

207. D-glucose diffusion extracellular to periplasm
   D-glucose [extracellular space] ⇌ D-glucose [periplasm]

208. D-glucose transport via ABC system, periplasmatic, EC 3.6.3.17
   ATP [cytosol] + D-glucose [periplasm] + H2O [cytosol] → ADP [cytosol] + D-glucose [cytosol] + H+ [cytosol] + phosphate [cytosol]

209. D-glucose transport via PEP:Pyr PTS, periplasmatic
   D-glucose [periplasm] + Phosphoenolpyruvate [cytosol] → D-Glucose 6-phosphate [cytosol] + Pyruvate [cytosol]

210. D-glucose transport in via proton symport, periplasmatic
   D-glucose [periplasm] + H+ [periplasm] → D-glucose [cytosol] + H+ [cytosol]

211. L-glutamine diffusion extracellular to periplasm
   L-glutamine [extracellular space] ⇌ L-glutamine [periplasm]

212. L-glutamine transport via ABC system, periplasmatic, EC 3.6.3.21
   ATP [cytosol] + L-glutamine [periplasm] + H2O [cytosol] → ADP [cytosol] + L-glutamine [cytosol] + H+ [cytosol] + phosphate [cytosol]

213. L-glutamate diffusion extracellular to periplasm
   L-glutamate [extracellular space] ⇌ L-glutamate [periplasm]

214. L-glutamate transport via ABC system, periplasmatic, EC 3.6.3.21
   ATP [cytosol] + L-glutamate [periplasm] + H2O [cytosol] → ADP [cytosol] + L-glutamate [cytosol] + H+ [cytosol] + phosphate [cytosol]

215. L-glutamate transport via proton symport, reversible, periplasmatic
   L-glutamate [periplasm] + H+ [periplasm] ⇌ L-glutamate [cytosol] + H+ [cytosol]

216. Major Facilitator (Mfs) Tcdb:2.A.18.6.3, periplasmatic
   L-glutamate [periplasm] + Sodium [periplasm] → L-glutamate [cytosol] + Sodium [cytosol]

217. Glycyl-L-asparagine diffusion extracellular to periplasm
   Glycyl-L-asparagine [extracellular space] ⇌ Glycyl-L-asparagine [periplasm]

218. Glycyl-L-asparagine transport via ABC system, periplasmatic
   ATP [cytosol] + Glycyl-L-asparagine [periplasm] + H2O [cytosol] → ADP [cytosol] + Glycyl-L-asparagine [cytosol] + H+ [cytosol] + phosphate [cytosol]

219. Glycyl-L-aspartate diffusion extracellular to periplasm
   Glycyl-L-aspartate [extracellular space] ⇌ Glycyl-L-aspartate [periplasm]

Subsystem: Transport, periplasmatic